EMBL GEMs Lachnoanaerobaculum saburreum DSM 3986: Methionine Metabolism
Organism: Lachnoanaerobaculum saburreum DSM 3986
22 reactions and 14 genes.
The model file names no subsystems; reactions are grouped by the subsystem or pathway that their identifiers have in BiGG, VMH, KEGG or MetaCyc, so a group may be only a fragment of its pathway.

reaction | equation | compartment | EC | gene rule | PMID
HSERTA: Homoserine O trans acetylase | Acetyl-CoA + L-Homoserine <=> CoA + O Acetyl L homoserine | cytosol | 2.3.1.31 | WP_008751181.1 or WP_008752207.1 | -
AHSERL2: O acetylhomoserine  thiol  lyase | Hydrogen sulfide + O Acetyl L homoserine => Acetate + H+ + L-Homocysteine | cytosol | 2.5.1.49 | WP_008750374.1 or WP_008751136.1 or WP_008751181.1 | -
AHCi: Adenosylhomocysteinase | S-Adenosyl-L-homocysteine + H2O <=> Adenosine + L-Homocysteine | cytosol | 3.3.1.1 | - | -
HCYSMT: Homocysteine S-methyltransferase | S-Adenosyl-L-methionine + L-Homocysteine => S-Adenosyl-L-homocysteine + H+ + L-Methionine | cytosol | 2.1.1.10 | WP_008751858.1 | -
AHCYSNS: S-adenosylhomocysteine nucleosidase | S-Adenosyl-L-homocysteine + H2O => Adenine + S-Ribosyl-L-homocysteine | cytosol | 3.2.2.9 | WP_008750270.1 | -
RHCCE: S-ribosylhomocysteine cleavage enzyme | S-Ribosyl-L-homocysteine => 4,5-dihydroxy-2,3-pentanedione + L-Homocysteine | cytosol | 4.4.1.21 | WP_008750219.1 | -
DHPTDCs: 4,5-dihydroxy-2,3-pentanedione cyclization (spontaneous) | 4,5-dihydroxy-2,3-pentanedione => H2O + 4-hydroxy-5-methyl-3(2H)-furanone | cytosol | - | none (spontaneous) | -
METS: Methionine synthase | 5-Methyltetrahydrofolate + L-Homocysteine => H+ + L-Methionine + 5,6,7,8-Tetrahydrofolate | cytosol | 2.1.1.13 | WP_008751352.1 or WP_008751859.1 or WP_040461833.1 or (WP_008751352.1 and WP_008751858.1) | -
METAT: Methionine adenosyltransferase | ATP + H2O + L-Methionine => S-Adenosyl-L-methionine + Phosphate + Diphosphate | cytosol | 2.5.1.6 | WP_008751010.1 | -
CYTOM: Cytosine 5 methyltransferase | S-Adenosyl-L-methionine + Cytosine <=> S-Adenosyl-L-homocysteine + H+ + 5-Methylcytosine | cytosol | 2.1.1.37 | WP_050784239.1 | -
METOX1s: Methionine oxidation (spontaneous) | Hydrogen peroxide + L-Methionine => H2O + L-Methionine Sulfoxide | cytosol | - | none (spontaneous) | -
METSOXR1: L-methionine-S-oxide reductase | L-Methionine Sulfoxide + Reduced thioredoxin => H2O + L-Methionine + Oxidized thioredoxin | cytosol | 1.8.4.14 | WP_008750960.1 | -
METOX2s: Methionine oxidation 2 (spontaneous) | Hydrogen peroxide + L-Methionine => H2O + L-methionine-R-sulfoxide | cytosol | - | none (spontaneous) | -
METSOXR2: L-methionine-R-sulfoxide reductase | L-methionine-R-sulfoxide + Reduced thioredoxin => H2O + L-Methionine + Oxidized thioredoxin | cytosol | 1.8.4.14 | WP_008750960.1 | -
METS_1: METS | 5-Methyltetrahydrofolate + L-Homocysteine => L-Methionine + 5,6,7,8-Tetrahydrofolate | cytosol | 2.1.1.13 | WP_008751352.1 | -
METB1: Metb1 | L-Cysteine + O Acetyl L homoserine => Acetate + L-Cystathionine + H+ | cytosol | 2.5.1.48 | WP_008750374.1 | -
CYSTGL: Cystathionine g lyase | L-Cystathionine + H2O => 2-Oxobutanoate + L-Cysteine + Ammonium | cytosol | 4.4.1.1 | WP_008750374.1 | -
SHSL1: O-succinylhomoserine lyase (L-cysteine) | L-Cysteine + O-Succinyl-L-homoserine => L-Cystathionine + H+ + Succinate | cytosol | 2.5.1.48 | WP_008750374.1 | -
CYSTL: Cystathionine b-lyase | L-Cystathionine + H2O => L-Homocysteine + Ammonium + Pyruvate | cytosol | 4.4.1.8 | WP_008750374.1 or WP_008750375.1 | -
HSST: Homoserine O-succinyltransferase | L-Homoserine + Succinyl-CoA => CoA + O-Succinyl-L-homoserine | cytosol | 2.3.1.46 | WP_008752207.1 | -
SHSL2r: O-succinylhomoserine lyase (H2S) | Hydrogen sulfide + O-Succinyl-L-homoserine => H+ + L-Homocysteine + Succinate | cytosol | 2.5.1.48 | WP_008750374.1 or WP_008751181.1 | -
SHSL4r: O succinylhomoserine lyase  elimination   reversible | H2O + O-Succinyl-L-homoserine => 2-Oxobutanoate + H+ + Ammonium + Succinate | cytosol | 4.2.99.9 | WP_008750374.1 | -

Genes: WP_008750270.1, WP_008750374.1, WP_008751136.1, WP_008751181.1, WP_008750375.1, WP_050784239.1, WP_008751858.1, WP_008752207.1, WP_008751010.1, WP_008751352.1, WP_008751859.1, WP_040461833.1, WP_008750960.1, WP_008750219.1